Biosynthesis of various plant secondary metabolites - Thermus thermophilus JL-18
KEGG pathway ttl00999
Organism: Thermus thermophilus JL-18 (Prokaryotes > Bacteria > Deinococcota > Thermus)
The steps and any description are KEGG's general ones. This genome's genes are matched to them by orthology.
Class: Metabolism > Biosynthesis of other secondary metabolites

[Reactions]
  L-Methionine => S-Adenosyl-L-methionine. Orthophosphate + Diphosphate + S-Adenosyl-L-methionine <=> ATP + L-Methionine + H2O (R00177, EC 2.5.1.6). Catalysed by S-adenosylmethionine synthetase: TtJL18_0403.
  cis-beta-D-Glucosyl-2-hydroxycinnamate => cis-2-Hydroxycinnamate. cis-beta-D-Glucosyl-2-hydroxycinnamate + H2O <=> cis-2-Hydroxycinnamate + D-Glucose (R04998, EC 3.2.1.21). Catalysed by beta-glucosidase: TtJL18_2257.
